Cardiolipin Biosynthesis CL(16:1(9Z)/20:2(11Z,14Z)/16:1(9Z)/14:0) (SMP0641554)

Organism: Rattus norvegicus
Category: Metabolite Pathway / Metabolic
Propagated by homology from SMP0210608

Description
Cardiolipin (CL) is an important component of the inner mitochondrial membrane where it constitutes about 20% of the total lipid composition. It is essential for the optimal function of numerous enzymes that are involved in mitochondrial energy metabolism (Wikipedia). Cardiolipin biosynthesis occurs mainly in the mitochondria, but there also exists an alternative synthesis route for CDP-diacylglycerol that takes place in the endoplasmic reticulum. This second route may supplement this pathway. All membrane-localized enzymes are coloured dark green in the image. First, dihydroxyacetone phosphate (or glycerone phosphate) from glycolysis is used by the cytosolic enzyme glycerol-3-phosphate dehydrogenase [NAD(+)] to synthesize sn-glycerol 3-phosphate. Second, the mitochondrial outer membrane enzyme glycerol-3-phosphate acyltransferase esterifies an acyl-group to the sn-1 position of sn-glycerol 3-phosphate to form 1-acyl-sn-glycerol 3-phosphate (lysophosphatidic acid or LPA). Third, the enzyme 1-acyl-sn-glycerol-3-phosphate acyltransferase converts LPA into phosphatidic acid (PA or 1,2-diacyl-sn-glycerol 3-phosphate) by esterifying an acyl-group to the sn-2 position of the glycerol backbone. PA is then transferred to the inner mitochondrial membrane to continue cardiolipin synthesis. Fourth, magnesium-dependent phosphatidate cytidylyltransferase catalyzes the conversion of PA into CDP-diacylglycerol. Fifth, CDP-diacylglycerol--glycerol-3-phosphate 3-phosphatidyltransferase synthesizes phosphatidylglycerophosphate (PGP). Sixth, phosphatidylglycerophosphatase and protein-tyrosine phosphatase dephosphorylates PGP to form phosphatidylglycerol (PG). Last, cardiolipin synthase catalyzes the synthesis of cardiolipin by transferring a phosphatidyl group from a second CDP-diacylglycerol to PG. It requires a divalent metal cation cofactor.

References
PMID 15057822, PMID 22673903, PMID 15489334, PMID 15632090